One subsystem of Shewanella_pealeana_ATCC_700345_SEED_model (yw595/SEED), a genome-scale metabolic model of Shewanella pealeana ATCC 700345: 3 reactions and 4 genes.

- Glycine + H+ + Lipoylprotein -> CO2 + S-Aminomethyldihydrolipoylprotein in the cytosol. glycine:lipoylprotein oxidoreductase (decarboxylating and (EC 1.4.4.2), encoded by peg.3445.
- Tetrahydrofolate + S-Aminomethyldihydrolipoylprotein -> NH3 + 5-10-Methylenetetrahydrofolate + Dihydrolipolprotein in the cytosol. S-aminomethyldihydrolipoylprotein:(6S)-tetrahydrofolate (EC 2.1.2.10), encoded by peg.3446 and peg.3447.
- NADH + H+ + Lipoylprotein -> NAD + Dihydrolipolprotein in the cytosol. dihydrolipoylprotein:NAD+ oxidoreductase (EC 1.8.1.4), encoded by (peg.3445 and peg.3446) or (peg.432).

Genes: peg.3445, peg.3446, peg.3447, peg.432

Subsystem: Glycine cleavage system